Biosynthesis of secondary metabolites - Gilvimarinus japonicus (part 1 of 2)
KEGG pathway gjp01110
Organism: Gilvimarinus japonicus (Prokaryotes > Bacteria > other Gammaproteobacteria > Gilvimarinus)
Projected from a reference pathway through KEGG orthologs, so not all of it need apply to this organism.
Only part of this genome's gene assignments is listed here.
Class: Pathway map

[Valine/isoleucine biosynthesis, pyruvate => valine / 2-oxobutanoate => isoleucine (module M00019, complete in this genome)]
1) Pyruvate <=> (S)-2-Acetolactate. (S)-2-Acetolactate + CO2 <=> 2 Pyruvate (R00226, EC 2.2.1.6). Catalysed by acetolactate synthase I/III small subunit: ilvN (R50076_06530).
2) (S)-2-Acetolactate <=> 3-Hydroxy-3-methyl-2-oxobutanoic acid (R05071, EC 1.1.1.86). Catalysed by ketol-acid reductoisomerase: ilvC (R50076_06570).
3) 3-Hydroxy-3-methyl-2-oxobutanoic acid <=> (R)-2,3-Dihydroxy-3-methylbutanoate. (R)-2,3-Dihydroxy-3-methylbutanoate + NADP+ <=> 3-Hydroxy-3-methyl-2-oxobutanoic acid + NADPH + H+ (R04440, EC 1.1.1.86). Catalysed by ketol-acid reductoisomerase: ilvC.
- Alternative to steps 2-3: (S)-2-Acetolactate => (R)-2,3-Dihydroxy-3-methylbutanoate. (R)-2,3-Dihydroxy-3-methylbutanoate + NADP+ <=> (S)-2-Acetolactate + NADPH + H+ (R04439, EC 1.1.1.86). Catalysed by ketol-acid reductoisomerase: ilvC.
4) (R)-2,3-Dihydroxy-3-methylbutanoate <=> 3-Methyl-2-oxobutanoic acid. (R)-2,3-Dihydroxy-3-methylbutanoate <=> 3-Methyl-2-oxobutanoic acid + H2O (R04441, EC 4.2.1.9). Catalysed by dihydroxy-acid dehydratase: ilvD_1 (R50076_29900), ilvD_2 (R50076_30370).
5) 3-Methyl-2-oxobutanoic acid <=> L-Valine. L-Valine + 2-Oxoglutarate <=> 3-Methyl-2-oxobutanoic acid + L-Glutamate (R01214, EC 2.6.1.42). Catalysed by branched-chain amino acid aminotransferase: ilvE (R50076_29830).
6) New starting compound: 2-Oxobutanoate <=> (S)-2-Aceto-2-hydroxybutanoate. Pyruvate + 2-Oxobutanoate <=> (S)-2-Aceto-2-hydroxybutanoate + CO2 (R08648, EC 2.2.1.6). Catalysed by acetolactate synthase I/III small subunit: ilvN.
7) (S)-2-Aceto-2-hydroxybutanoate <=> (R)-3-Hydroxy-3-methyl-2-oxopentanoate (R05069, EC 1.1.1.86). Catalysed by ketol-acid reductoisomerase: ilvC.
8) (R)-3-Hydroxy-3-methyl-2-oxopentanoate <=> (R)-2,3-Dihydroxy-3-methylpentanoate. (R)-2,3-Dihydroxy-3-methylpentanoate + NADP+ <=> (R)-3-Hydroxy-3-methyl-2-oxopentanoate + NADPH + H+ (R05068, EC 1.1.1.86). Catalysed by ketol-acid reductoisomerase: ilvC.
9) (R)-2,3-Dihydroxy-3-methylpentanoate <=> (S)-3-Methyl-2-oxopentanoic acid. (R)-2,3-Dihydroxy-3-methylpentanoate <=> (S)-3-Methyl-2-oxopentanoic acid + H2O (R05070, EC 4.2.1.9). Catalysed by dihydroxy-acid dehydratase: ilvD_1, ilvD_2.
10) (S)-3-Methyl-2-oxopentanoic acid <=> L-Isoleucine. L-Isoleucine + 2-Oxoglutarate <=> (S)-3-Methyl-2-oxopentanoic acid + L-Glutamate (R02199, EC 2.6.1.42). Catalysed by branched-chain amino acid aminotransferase: ilvE.

[Histidine biosynthesis, PRPP => histidine (module M00026, complete in this genome)]
1) 5-Phospho-alpha-D-ribose 1-diphosphate <=> 1-(5-Phospho-D-ribosyl)-ATP. 1-(5-Phospho-D-ribosyl)-ATP + Diphosphate <=> ATP + 5-Phospho-alpha-D-ribose 1-diphosphate (R01071, EC 2.4.2.17). Catalysed by ATP phosphoribosyltransferase: hisG (R50076_07890).
2) 1-(5-Phospho-D-ribosyl)-ATP <=> Phosphoribosyl-AMP. Reaction R04035.
3) Phosphoribosyl-AMP <=> 5-(5-Phospho-D-ribosylaminoformimino)-1-(5-phosphoribosyl)-imidazole-4-carboxamide. Phosphoribosyl-AMP + H2O <=> 5-(5-Phospho-D-ribosylaminoformimino)-1-(5-phosphoribosyl)-imidazole-4-carboxamide (R04037, EC 3.5.4.19). Catalysed by phosphoribosyl-AMP cyclohydrolase: hisI (R50076_04430).
4) 5-(5-Phospho-D-ribosylaminoformimino)-1-(5-phosphoribosyl)-imidazole-4-carboxamide <=> N-(5'-Phospho-D-1'-ribulosylformimino)-5-amino-1-(5''-phospho-D-ribosyl)-4-imidazolecarboxamide (R04640, EC 5.3.1.16). Catalysed by phosphoribosylformimino-5-aminoimidazole carboxamide ribotide isomerase: hisA (R50076_33000).
5) N-(5'-Phospho-D-1'-ribulosylformimino)-5-amino-1-(5''-phospho-D-ribosyl)-4-imidazolecarboxamide <=> D-erythro-1-(Imidazol-4-yl)glycerol 3-phosphate. N-(5'-Phospho-D-1'-ribulosylformimino)-5-amino-1-(5''-phospho-D-ribosyl)-4-imidazolecarboxamide + L-Glutamine <=> D-erythro-1-(Imidazol-4-yl)glycerol 3-phosphate + 1-(5'-Phosphoribosyl)-5-amino-4-imidazolecarboxamide + L-Glutamate (R04558, EC 4.3.2.10). Catalysed by imidazole glycerol-phosphate synthase subunit HisF: hisF (R50076_33010); imidazole glycerol-phosphate synthase subunit HisH: hisH (R50076_32990).
6) D-erythro-1-(Imidazol-4-yl)glycerol 3-phosphate <=> 3-(Imidazol-4-yl)-2-oxopropyl phosphate. D-erythro-1-(Imidazol-4-yl)glycerol 3-phosphate <=> 3-(Imidazol-4-yl)-2-oxopropyl phosphate + H2O (R03457, EC 4.2.1.19). Catalysed by imidazoleglycerol-phosphate dehydratase: hisB (R50076_32980).
7) 3-(Imidazol-4-yl)-2-oxopropyl phosphate <=> L-Histidinol phosphate. L-Histidinol phosphate + 2-Oxoglutarate <=> 3-(Imidazol-4-yl)-2-oxopropyl phosphate + L-Glutamate (R03243, EC 2.6.1.9). Catalysed by histidinol-phosphate aminotransferase: hisC (R50076_26830).
8) L-Histidinol phosphate <=> L-Histidinol. Reaction R03013.
9) L-Histidinol <=> L-Histidinal. L-Histidinol + NAD+ <=> L-Histidinal + NADH + H+ (R03012, EC 1.1.1.23). Catalysed by histidinol dehydrogenase: hisD (R50076_07900).
10) L-Histidinal <=> L-Histidine. L-Histidinal + H2O + NAD+ <=> L-Histidine + NADH + H+ (R01163, EC 1.1.1.23). Catalysed by histidinol dehydrogenase: hisD.

[Heme biosynthesis, plants and bacteria, glutamate => heme (module M00121, complete in this genome)]
1) L-Glutamate <=> L-Glutamyl-tRNA(Glu). tRNA(Glu) + L-Glutamate + ATP <=> L-Glutamyl-tRNA(Glu) + Diphosphate + AMP (R05578, EC 6.1.1.17). Catalysed by glutamyl-tRNA synthetase: gltX (R50076_21370).
2) L-Glutamyl-tRNA(Glu) <=> (S)-4-Amino-5-oxopentanoate. L-Glutamyl-tRNA(Glu) + NADPH + H+ <=> (S)-4-Amino-5-oxopentanoate + tRNA(Glu) + NADP+ (R04109, EC 1.2.1.70). Catalysed by glutamyl-tRNA reductase: hemA (R50076_11260).
3) (S)-4-Amino-5-oxopentanoate <=> 5-Aminolevulinate. 5-Aminolevulinate <=> (S)-4-Amino-5-oxopentanoate (R02272, EC 5.4.3.8). Catalysed by glutamate-1-semialdehyde 2,1-aminomutase: hemL (R50076_05330).
4) 5-Aminolevulinate <=> Porphobilinogen. 2 5-Aminolevulinate <=> Porphobilinogen + 2 H2O (R00036, EC 4.2.1.24). Catalysed by porphobilinogen synthase: hemB (R50076_18910).
5) Porphobilinogen <=> Hydroxymethylbilane. 4 Porphobilinogen + H2O <=> Hydroxymethylbilane + 4 Ammonia (R00084, EC 2.5.1.61). Catalysed by hydroxymethylbilane synthase: hemC (R50076_02900).
6) Hydroxymethylbilane <=> Uroporphyrinogen III. Reaction R03165.
7) Uroporphyrinogen III <=> Coproporphyrinogen III. Uroporphyrinogen III <=> Coproporphyrinogen III + 4 CO2 (R03197, EC 4.1.1.37). Catalysed by uroporphyrinogen decarboxylase: hemE (R50076_29580).
8) Coproporphyrinogen III <=> Protoporphyrinogen IX. Coproporphyrinogen III + Oxygen <=> Protoporphyrinogen IX + 2 CO2 + 2 H2O (R03220, EC 1.3.3.3). Catalysed by coproporphyrinogen III oxidase: hemF (R50076_00400).
9) Protoporphyrinogen IX => Protoporphyrin. Reaction R03222 or R09489 or R12605.
10) Protoporphyrin <=> Heme. Protoporphyrin + Fe2+ <=> Heme + 2 H+ (R00310, EC 4.98.1.1). Catalysed by protoporphyrin/coproporphyrin ferrochelatase: hemH (R50076_31000).

[Shikimate pathway, phosphoenolpyruvate + erythrose-4P => chorismate (module M00022, complete in this genome)]
1) Phosphoenolpyruvate + D-Erythrose 4-phosphate <=> 2-Dehydro-3-deoxy-D-arabino-heptonate 7-phosphate. Phosphoenolpyruvate + D-Erythrose 4-phosphate + H2O <=> 2-Dehydro-3-deoxy-D-arabino-heptonate 7-phosphate + Orthophosphate (R01826, EC 2.5.1.54). Catalysed by 3-deoxy-7-phosphoheptulonate synthase: R50076_19320.
2) 2-Dehydro-3-deoxy-D-arabino-heptonate 7-phosphate <=> 3-Dehydroquinate. 2-Dehydro-3-deoxy-D-arabino-heptonate 7-phosphate <=> 3-Dehydroquinate + Orthophosphate (R03083, EC 4.2.3.4). Catalysed by 3-dehydroquinate synthase: aroB_1 (R50076_11800), R50076_27770, aroB_2 (R50076_29630).
3) 3-Dehydroquinate <=> 3-Dehydroshikimate. 3-Dehydroquinate <=> 3-Dehydroshikimate + H2O (R03084, EC 4.2.1.10). Catalysed by 3-dehydroquinate dehydratase II: aroQ (R50076_08170).
4) 3-Dehydroshikimate <=> Shikimate. Shikimate + NADP+ <=> 3-Dehydroshikimate + NADPH + H+ (R02413, EC 1.1.1.25). Catalysed by shikimate dehydrogenase: aroE (R50076_00410).
5) Shikimate <=> Shikimate 3-phosphate. Reaction R02412.
6) Shikimate 3-phosphate <=> 5-O-(1-Carboxyvinyl)-3-phosphoshikimate. Phosphoenolpyruvate + Shikimate 3-phosphate <=> Orthophosphate + 5-O-(1-Carboxyvinyl)-3-phosphoshikimate (R03460, EC 2.5.1.19). Catalysed by 3-phosphoshikimate 1-carboxyvinyltransferase: aroA (R50076_22030).
7) 5-O-(1-Carboxyvinyl)-3-phosphoshikimate <=> Chorismate. 5-O-(1-Carboxyvinyl)-3-phosphoshikimate <=> Chorismate + Orthophosphate (R01714, EC 4.2.3.5). Catalysed by chorismate synthase: aroC (R50076_14330).

[Tryptophan biosynthesis, chorismate => tryptophan (module M00023, complete in this genome)]
1) Chorismate <=> Anthranilate. Chorismate + Ammonia <=> Anthranilate + Pyruvate + H2O (R00985, EC 4.1.3.27). Catalysed by anthranilate synthase component I: trpE (R50076_20190); anthranilate synthase component II: R50076_20180. Alternatively: Chorismate + L-Glutamine <=> Anthranilate + Pyruvate + L-Glutamate (R00986, EC 4.1.3.27). Catalysed by anthranilate synthase component I: trpE; anthranilate synthase component II: R50076_20180.
2) Anthranilate <=> N-(5-Phospho-D-ribosyl)anthranilate. Reaction R01073.
3) N-(5-Phospho-D-ribosyl)anthranilate <=> 1-(2-Carboxyphenylamino)-1-deoxy-D-ribulose 5-phosphate. Reaction R03509.
4) 1-(2-Carboxyphenylamino)-1-deoxy-D-ribulose 5-phosphate <=> Indoleglycerol phosphate. 1-(2-Carboxyphenylamino)-1-deoxy-D-ribulose 5-phosphate <=> Indoleglycerol phosphate + CO2 + H2O (R03508, EC 4.1.1.48). Catalysed by indole-3-glycerol phosphate synthase: trpC (R50076_26380).
5) Indoleglycerol phosphate <=> L-Tryptophan. L-Serine + Indoleglycerol phosphate <=> L-Tryptophan + D-Glyceraldehyde 3-phosphate + H2O (R02722, EC 4.2.1.20). Catalysed by tryptophan synthase alpha chain: trpA (R50076_14510).

[Leucine biosynthesis, 2-oxoisovalerate => 2-oxoisocaproate (module M00432, complete in this genome)]
1) 3-Methyl-2-oxobutanoic acid + Acetyl-CoA <=> alpha-Isopropylmalate. Reaction R01213.
2) alpha-Isopropylmalate <=> (2R,3S)-3-Isopropylmalate. alpha-Isopropylmalate <=> 2-Isopropylmaleate + H2O (R03968, EC 4.2.1.33). Catalysed by 3-isopropylmalate/(R)-2-methylmalate dehydratase large subunit: leuC (R50076_14420); 3-isopropylmalate/(R)-2-methylmalate dehydratase small subunit: leuD (R50076_14430). Then: (2R,3S)-3-Isopropylmalate <=> 2-Isopropylmaleate + H2O (R04001, EC 4.2.1.33). Catalysed by 3-isopropylmalate/(R)-2-methylmalate dehydratase large subunit: leuC; 3-isopropylmalate/(R)-2-methylmalate dehydratase small subunit: leuD.
3) (2R,3S)-3-Isopropylmalate => 4-Methyl-2-oxopentanoate. (2R,3S)-3-Isopropylmalate + NAD+ <=> (2S)-2-Isopropyl-3-oxosuccinate + NADH + H+ (R04426, EC 1.1.1.85). Catalysed by 3-isopropylmalate dehydrogenase: leuB (R50076_14450). Then: 4-Methyl-2-oxopentanoate + CO2 <=> (2S)-2-Isopropyl-3-oxosuccinate (R01652). Non-enzymatic.

[dTDP-L-Rha biosynthesis, Glc-1P => dTDP-L-Rha (module M00793, complete in this genome)]
1) D-Glucose 1-phosphate <=> dTDP-glucose. dTTP + D-Glucose 1-phosphate <=> Diphosphate + dTDP-glucose (R02328, EC 2.7.7.24). Catalysed by glucose-1-phosphate thymidylyltransferase: rfbA (R50076_26430).
2) dTDP-glucose <=> dTDP-4-oxo-6-deoxy-D-glucose. dTDP-glucose <=> dTDP-4-oxo-6-deoxy-D-glucose + H2O (R06513, EC 4.2.1.46). Catalysed by dTDP-glucose 4,6-dehydratase: rfbB (R50076_26420).
3) dTDP-4-oxo-6-deoxy-D-glucose <=> dTDP-4-dehydro-beta-L-rhamnose (R06514, EC 5.1.3.13). Catalysed by dTDP-4-dehydrorhamnose 3,5-epimerase: rfbC (R50076_26440).
4) dTDP-4-dehydro-beta-L-rhamnose <=> dTDP-L-rhamnose. Reaction R02777.

[Cysteine biosynthesis, serine => cysteine (module M00021, complete in this genome)]
1) L-Serine <=> O-Acetyl-L-serine. L-Serine + Acetyl-CoA <=> O-Acetyl-L-serine + CoA (R00586, EC 2.3.1.30). Catalysed by serine O-acetyltransferase: cysE_1 (R50076_23250), cysE_2 (R50076_30430).
2) O-Acetyl-L-serine + Hydrogen sulfide <=> L-Cysteine. O-Acetyl-L-serine + Hydrogen sulfide <=> L-Cysteine + Acetate (R00897, EC 2.5.1.47). Catalysed by cysteine synthase: cysK (R50076_23620).

[C5 isoprenoid biosynthesis, non-mevalonate pathway (module M00096, partly present)]
1) D-Glyceraldehyde 3-phosphate + Pyruvate <=> 1-Deoxy-D-xylulose 5-phosphate. Pyruvate + D-Glyceraldehyde 3-phosphate <=> 1-Deoxy-D-xylulose 5-phosphate + CO2 (R05636, EC 2.2.1.7). Catalysed by 1-deoxy-D-xylulose-5-phosphate synthase: dxs (R50076_30580).
2) 1-Deoxy-D-xylulose 5-phosphate <=> 2-C-Methyl-D-erythritol 4-phosphate. 2-C-Methyl-D-erythritol 4-phosphate + NADP+ <=> 1-Deoxy-D-xylulose 5-phosphate + NADPH + H+ (R05688, EC 1.1.1.267). Catalysed by 1-deoxy-D-xylulose-5-phosphate reductoisomerase: ispC (R50076_19870).
3) 2-C-Methyl-D-erythritol 4-phosphate <=> 4-(Cytidine 5'-diphospho)-2-C-methyl-D-erythritol. 2-C-Methyl-D-erythritol 4-phosphate + CTP <=> 4-(Cytidine 5'-diphospho)-2-C-methyl-D-erythritol + Diphosphate (R05633, EC 2.7.7.60). Catalysed by 2-C-methyl-D-erythritol 4-phosphate cytidylyltransferase: ispD (R50076_12240).
4) 4-(Cytidine 5'-diphospho)-2-C-methyl-D-erythritol <=> 2-Phospho-4-(cytidine 5'-diphospho)-2-C-methyl-D-erythritol. 4-(Cytidine 5'-diphospho)-2-C-methyl-D-erythritol + ATP <=> 2-Phospho-4-(cytidine 5'-diphospho)-2-C-methyl-D-erythritol + ADP (R05634, EC 2.7.1.148). Catalysed by 4-diphosphocytidyl-2-C-methyl-D-erythritol kinase: ispE (R50076_11230).
5) 2-Phospho-4-(cytidine 5'-diphospho)-2-C-methyl-D-erythritol <=> 2-C-Methyl-D-erythritol 2,4-cyclodiphosphate. 2-Phospho-4-(cytidine 5'-diphospho)-2-C-methyl-D-erythritol <=> 2-C-Methyl-D-erythritol 2,4-cyclodiphosphate + CMP (R05637, EC 4.6.1.12). Catalysed by 2-C-methyl-D-erythritol 2,4-cyclodiphosphate synthase: ispF (R50076_12250).
6) 2-C-Methyl-D-erythritol 2,4-cyclodiphosphate <=> 1-Hydroxy-2-methyl-2-butenyl 4-diphosphate. 2-C-Methyl-D-erythritol 2,4-cyclodiphosphate + 2 Reduced ferredoxin <=> 1-Hydroxy-2-methyl-2-butenyl 4-diphosphate + H2O + 2 Oxidized ferredoxin (R08689, EC 1.17.7.1). Catalysed by (E)-4-hydroxy-3-methylbut-2-enyl-diphosphate synthase: ispG (R50076_16320). Alternatively: 1-Hydroxy-2-methyl-2-butenyl 4-diphosphate + H2O + Oxidized flavodoxin <=> 2-C-Methyl-D-erythritol 2,4-cyclodiphosphate + Reduced flavodoxin (R10859, EC 1.17.7.3). Catalysed by (E)-4-hydroxy-3-methylbut-2-enyl-diphosphate synthase: ispG.
7) 1-Hydroxy-2-methyl-2-butenyl 4-diphosphate <=> Isopentenyl diphosphate. 1-Hydroxy-2-methyl-2-butenyl 4-diphosphate + 2 Reduced ferredoxin + 2 H+ <=> Isopentenyl diphosphate + 2 Oxidized ferredoxin + H2O (R05884, EC 1.17.7.4). Catalysed by 4-hydroxy-3-methylbut-2-en-1-yl diphosphate reductase: ispH (R50076_26970).
8) Isopentenyl diphosphate <=> Dimethylallyl diphosphate. Reaction R01123.

[Lysine biosynthesis, DAP aminotransferase pathway, aspartate => lysine (module M00527, partly present)]
1) L-Aspartate <=> 4-Phospho-L-aspartate. ATP + L-Aspartate <=> ADP + 4-Phospho-L-aspartate (R00480, EC 2.7.2.4). Catalysed by aspartate kinase: R50076_30520.
2) 4-Phospho-L-aspartate <=> L-Aspartate 4-semialdehyde. L-Aspartate 4-semialdehyde + Orthophosphate + NADP+ <=> 4-Phospho-L-aspartate + NADPH + H+ (R02291, EC 1.2.1.11). Catalysed by aspartate-semialdehyde dehydrogenase: asd_1 (R50076_14460).
3) L-Aspartate 4-semialdehyde <=> (2S,4S)-4-Hydroxy-2,3,4,5-tetrahydrodipicolinate. L-Aspartate 4-semialdehyde + Pyruvate <=> (2S,4S)-4-Hydroxy-2,3,4,5-tetrahydrodipicolinate + H2O (R10147, EC 4.3.3.7). Catalysed by 4-hydroxy-tetrahydrodipicolinate synthase: dapA (R50076_13740).
4) (2S,4S)-4-Hydroxy-2,3,4,5-tetrahydrodipicolinate <=> 2,3,4,5-Tetrahydrodipicolinate. 2,3,4,5-Tetrahydrodipicolinate + NAD+ + H2O <=> (2S,4S)-4-Hydroxy-2,3,4,5-tetrahydrodipicolinate + NADH + H+ (R04198, EC 1.17.1.8). Catalysed by 4-hydroxy-tetrahydrodipicolinate reductase: dapB (R50076_28290). Alternatively: 2,3,4,5-Tetrahydrodipicolinate + NADP+ + H2O <=> (2S,4S)-4-Hydroxy-2,3,4,5-tetrahydrodipicolinate + NADPH + H+ (R04199, EC 1.17.1.8). Catalysed by 4-hydroxy-tetrahydrodipicolinate reductase: dapB.
5) 2,3,4,5-Tetrahydrodipicolinate <=> LL-2,6-Diaminoheptanedioate. Reaction R07613.
6) LL-2,6-Diaminoheptanedioate <=> meso-2,6-Diaminoheptanedioate (R02735, EC 5.1.1.7). Catalysed by diaminopimelate epimerase: dapF (R50076_02490).
7) meso-2,6-Diaminoheptanedioate <=> L-Lysine. meso-2,6-Diaminoheptanedioate <=> L-Lysine + CO2 (R00451, EC 4.1.1.20). Catalysed by diaminopimelate decarboxylase: lysA (R50076_02500).

[Siroheme biosynthesis, glutamyl-tRNA => siroheme (module M00846, partly present)]
1) L-Glutamyl-tRNA(Glu) <=> (S)-4-Amino-5-oxopentanoate. Reaction R04109 (hemA), as in step 2 of module M00121.
2) (S)-4-Amino-5-oxopentanoate <=> 5-Aminolevulinate. Reaction R02272 (hemL), as in step 3 of module M00121.
3) 5-Aminolevulinate <=> Porphobilinogen. Reaction R00036 (hemB), as in step 4 of module M00121.
4) Porphobilinogen <=> Hydroxymethylbilane. Reaction R00084 (hemC), as in step 5 of module M00121.
5) Hydroxymethylbilane <=> Uroporphyrinogen III. Reaction R03165.
6) Uroporphyrinogen III <=> Precorrin 2. 2 S-Adenosyl-L-methionine + Uroporphyrinogen III <=> 2 S-Adenosyl-L-homocysteine + Precorrin 2 (R03194, EC 2.1.1.107). Catalysed by uroporphyrin-III C-methyltransferase / precorrin-2 dehydrogenase / sirohydrochlorin ferrochelatase: cysG (R50076_20730); uroporphyrin-III C-methyltransferase: R50076_02920.
7) Precorrin 2 <=> Sirohydrochlorin. Precorrin 2 + NAD+ <=> Sirohydrochlorin + NADH + H+ (R03947, EC 1.3.1.76). Catalysed by uroporphyrin-III C-methyltransferase / precorrin-2 dehydrogenase / sirohydrochlorin ferrochelatase: cysG.
8) Sirohydrochlorin <=> Siroheme. Siroheme + 2 H+ <=> Fe2+ + Sirohydrochlorin (R02864, EC 4.99.1.4). Catalysed by uroporphyrin-III C-methyltransferase / precorrin-2 dehydrogenase / sirohydrochlorin ferrochelatase: cysG.

[Petrobactin biosynthesis, spermidine => petrobactin (module M01060, partly present)]
1) 3-Dehydroshikimate <=> 3,4-Dihydroxybenzoate. 3-Dehydroshikimate <=> 3,4-Dihydroxybenzoate + H2O (R01627, EC 4.2.1.118). Catalysed by 3-dehydroshikimate dehydratase: asbF (R50076_28580).
2) 3,4-Dihydroxybenzoate => (3,4-Dihydroxybenzoyl)adenylate. ATP + 3,4-Dihydroxybenzoate <=> Diphosphate + (3,4-Dihydroxybenzoyl)adenylate (R12576, EC 6.2.1.62). Catalysed by 3,4-dihydroxybenzoate---[aryl-carrier protein] ligase: asbC (R50076_28560).
3) (3,4-Dihydroxybenzoyl)adenylate => 3,4-Dihydroxybenzoyl-[aryl-carrier protein]. (3,4-Dihydroxybenzoyl)adenylate + Aryl-carrier protein <=> AMP + 3,4-Dihydroxybenzoyl-[aryl-carrier protein] (R12577, EC 6.2.1.62). Catalysed by 3,4-dihydroxybenzoate---[aryl-carrier protein] ligase: asbC.
4) New starting compound: Spermidine + Citrate => N-Citryl-spermidine. Reaction R12596.
5) N-Citryl-spermidine => N8,N'8-Citryl-bis(spermidine). Reaction R12598.
6) N8,N'8-Citryl-bis(spermidine) => N1-(3,4-Dihydroxybenzoyl)-N8,N'8-citryl-bis(spermidine). N8,N'8-Citryl-bis(spermidine) + 3,4-Dihydroxybenzoyl-[aryl-carrier protein] <=> N1-(3,4-Dihydroxybenzoyl)-N8,N'8-citryl-bis(spermidine) + Aryl-carrier protein (R12600). Catalysed by petrobactin synthase: R50076_28570.
7) From the product of step 4: N-Citryl-spermidine + 3,4-Dihydroxybenzoyl-[aryl-carrier protein] => N1-(3,4-Dihydroxybenzoyl)-N8-citryl spermidine. N-Citryl-spermidine + 3,4-Dihydroxybenzoyl-[aryl-carrier protein] <=> N1-(3,4-Dihydroxybenzoyl)-N8-citryl spermidine + Aryl-carrier protein (R12597). Catalysed by petrobactin synthase: R50076_28570.
8) N1-(3,4-Dihydroxybenzoyl)-N8-citryl spermidine => N1-(3,4-Dihydroxybenzoyl)-N8,N'8-citryl-bis(spermidine). Reaction R12599.
9) N1-(3,4-Dihydroxybenzoyl)-N8,N'8-citryl-bis(spermidine) => Petrobactin. N1-(3,4-Dihydroxybenzoyl)-N8,N'8-citryl-bis(spermidine) + 3,4-Dihydroxybenzoyl-[aryl-carrier protein] <=> Petrobactin + Aryl-carrier protein (R12601). Catalysed by petrobactin synthase: R50076_28570.

[Threonine biosynthesis, aspartate => homoserine => threonine (module M00018, partly present)]
1) L-Aspartate <=> 4-Phospho-L-aspartate. Reaction R00480 (R50076_30520), as in step 1 of module M00527.
2) 4-Phospho-L-aspartate <=> L-Aspartate 4-semialdehyde. Reaction R02291 (asd_1), as in step 2 of module M00527.
3) L-Aspartate 4-semialdehyde <=> L-Homoserine. Reaction R01773 or R01775.
4) L-Homoserine <=> O-Phospho-L-homoserine. ATP + L-Homoserine <=> ADP + O-Phospho-L-homoserine (R01771, EC 2.7.1.39). Catalysed by phosphoserine / homoserine phosphotransferase: thrH (R50076_17990).
5) O-Phospho-L-homoserine <=> L-Threonine. O-Phospho-L-homoserine + H2O <=> L-Threonine + Orthophosphate (R01466, EC 4.2.3.1). Catalysed by threonine synthase: thrC (R50076_24170).

[Ornithine-ammonia cycle (module M00978, partly present)]
1) Ammonia <=> L-Glutamine. ATP + L-Glutamate + Ammonia <=> ADP + Orthophosphate + L-Glutamine (R00253, EC 6.3.1.2). Catalysed by glutamine synthetase: glnA (R50076_31630).
2) L-Glutamine <=> Carbamoyl phosphate. 2 ATP + L-Glutamine + HCO3- + H2O <=> 2 ADP + Orthophosphate + L-Glutamate + Carbamoyl phosphate (R00575, EC 6.3.5.5). Catalysed by carbamoyl-phosphate synthase large subunit: carB (R50076_28220); carbamoyl-phosphate synthase small subunit: carA (R50076_28230).
3) Carbamoyl phosphate <=> L-Citrulline. Carbamoyl phosphate + L-Ornithine <=> Orthophosphate + L-Citrulline (R01398, EC 2.1.3.3). Catalysed by ornithine carbamoyltransferase: argF (R50076_13600).
4) L-Citrulline <=> N-(L-Arginino)succinate. Reaction R01954.
5) N-(L-Arginino)succinate <=> L-Arginine. N-(L-Arginino)succinate <=> Fumarate + L-Arginine (R01086, EC 4.3.2.1). Catalysed by argininosuccinate lyase: argH (R50076_02870).
6) L-Arginine <=> CO2 + Ammonia. Reaction R13308.

[Pantothenate biosynthesis, valine/L-aspartate => pantothenate (module M00119, partly present)]
1) L-Valine <=> 3-Methyl-2-oxobutanoic acid. Reaction R01214 (ilvE), as in step 5 of module M00019.
2) 3-Methyl-2-oxobutanoic acid <=> 2-Dehydropantoate. 5,10-Methylenetetrahydrofolate + 3-Methyl-2-oxobutanoic acid + H2O <=> Tetrahydrofolate + 2-Dehydropantoate (R01226, EC 2.1.2.11). Catalysed by 3-methyl-2-oxobutanoate hydroxymethyltransferase: panB (R50076_23430).
3) 2-Dehydropantoate <=> (R)-Pantoate. Reaction R02472.
4) New starting compound: L-Aspartate <=> beta-Alanine. Reaction R00489.
5) (R)-Pantoate + beta-Alanine <=> Pantothenate. ATP + (R)-Pantoate + beta-Alanine <=> AMP + Diphosphate + Pantothenate (R02473, EC 6.3.2.1). Catalysed by pantoate--beta-alanine ligase: panC (R50076_03960).

[Trehalose biosynthesis, D-glucose-1P => trehalose (module M00565, partly present)]
1) D-Glucose 1-phosphate <=> ADP-glucose. ATP + D-Glucose 1-phosphate <=> Diphosphate + ADP-glucose (R00948, EC 2.7.7.27). Catalysed by glucose-1-phosphate adenylyltransferase: glgC (R50076_17500).
2) ADP-glucose <=> Amylose. ADP-glucose + Amylose <=> ADP + Amylose (R02421, EC 2.4.1.21). Catalysed by starch synthase: glgA (R50076_17480).
3) Amylose <=> Starch (R02110, EC 2.4.1.18). Catalysed by 1,4-alpha-glucan branching enzyme: glgB (R50076_17490).
4) Starch <=> Maltodextrin. Reaction R11261.
5) Maltodextrin <=> 1-alpha-D-[(1->4)-alpha-D-Glucosyl](n-1)-alpha-D-glucopyranoside. Reaction R01824.
6) 1-alpha-D-[(1->4)-alpha-D-Glucosyl](n-1)-alpha-D-glucopyranoside <=> alpha,alpha-Trehalose. Reaction R11256.

[Further reactions]
- 3-Oxo-OPC8-CoA <=> OPC6-CoA. OPC6-CoA + Acetyl-CoA <=> CoA + 3-Oxo-OPC8-CoA (R07891, EC 2.3.1.16). Catalysed by acetyl-CoA acyltransferase: fadA (R50076_18270).
- 3-Oxo-OPC6-CoA <=> OPC4-CoA. OPC4-CoA + Acetyl-CoA <=> CoA + 3-Oxo-OPC6-CoA (R07895, EC 2.3.1.16). Catalysed by acetyl-CoA acyltransferase: fadA.
- 3-Oxo-OPC4-CoA <=> (+)-7-Isojasmonic acid CoA. (+)-7-Isojasmonic acid CoA + Acetyl-CoA <=> CoA + 3-Oxo-OPC4-CoA (R07899, EC 2.3.1.16). Catalysed by acetyl-CoA acyltransferase: fadA.
- Acetyl-CoA <=> Acetoacetyl-CoA. 2 Acetyl-CoA <=> CoA + Acetoacetyl-CoA (R00238, EC 2.3.1.16). Catalysed by acetyl-CoA acyltransferase: fadA.
- trans-Anhydromevalonate 5-phosphate <=> Isopentenyl phosphate. trans-Anhydromevalonate 5-phosphate <=> Isopentenyl phosphate + CO2 (R12895, EC 4.1.1.126). Catalysed by flavin prenyltransferase: ubiX (R50076_04160).
- 2-Phosphoglycolate <=> Glycolate. 2-Phosphoglycolate + H2O <=> Glycolate + Orthophosphate (R01334, EC 3.1.3.18). Catalysed by phosphoglycolate phosphatase: R50076_18500.
- Glycine <=> Ammonia. Glycine + Tetrahydrofolate + NAD+ <=> 5,10-Methylenetetrahydrofolate + Ammonia + CO2 + NADH + H+ (R01221, EC 1.4.1.27). Catalysed by glycine cleavage system P protein (glycine dehydrogenase): gcvP (R50076_13470); dihydrolipoyl dehydrogenase: lpdA (R50076_20600); glycine cleavage system T protein (aminomethyltransferase): gcvT (R50076_05170); glycine cleavage system H protein: gcvH (R50076_05160).
- GTP <=> 2,5-Diamino-6-(5-phospho-D-ribosylamino)pyrimidin-4(3H)-one. GTP + 4 H2O <=> Formate + 2,5-Diamino-6-(5-phospho-D-ribosylamino)pyrimidin-4(3H)-one + 2 Orthophosphate (R00425, EC 3.5.4.25). Catalysed by GTP cyclohydrolase II: ribA (R50076_28300); 3,4-dihydroxy 2-butanone 4-phosphate synthase / GTP cyclohydrolase II: ribBA (R50076_28360).
- 2,5-Diamino-6-(5-phospho-D-ribosylamino)pyrimidin-4(3H)-one <=> 5-Amino-6-(5'-phosphoribosylamino)uracil. 2,5-Diamino-6-(5-phospho-D-ribosylamino)pyrimidin-4(3H)-one + H2O <=> 5-Amino-6-(5'-phosphoribosylamino)uracil + Ammonia (R03459, EC 3.5.4.26). Catalysed by diaminohydroxyphosphoribosylaminopyrimidine deaminase / 5-amino-6-(5-phosphoribosylamino)uracil reductase: ribD (R50076_28380).
- 5-Amino-6-(5'-phosphoribosylamino)uracil <=> 5-Amino-6-(5'-phospho-D-ribitylamino)uracil. 5-Amino-6-(5'-phospho-D-ribitylamino)uracil + NADP+ <=> 5-Amino-6-(5'-phosphoribosylamino)uracil + NADPH + H+ (R03458, EC 1.1.1.193). Catalysed by diaminohydroxyphosphoribosylaminopyrimidine deaminase / 5-amino-6-(5-phosphoribosylamino)uracil reductase: ribD.
- D-Ribulose 5-phosphate <=> L-3,4-Dihydroxybutan-2-one 4-phosphate. D-Ribulose 5-phosphate <=> L-3,4-Dihydroxybutan-2-one 4-phosphate + Formate (R07281, EC 4.1.99.12). Catalysed by 3,4-dihydroxy 2-butanone 4-phosphate synthase / GTP cyclohydrolase II: ribBA.
- 5-Amino-6-(1-D-ribitylamino)uracil + L-3,4-Dihydroxybutan-2-one 4-phosphate <=> 6,7-Dimethyl-8-(D-ribityl)lumazine. 5-Amino-6-(1-D-ribitylamino)uracil + L-3,4-Dihydroxybutan-2-one 4-phosphate <=> 6,7-Dimethyl-8-(D-ribityl)lumazine + 2 H2O + Orthophosphate (R04457, EC 2.5.1.78). Catalysed by 6,7-dimethyl-8-ribityllumazine synthase: ribE (R50076_28350).
- Demethylmenaquinol <=> Menaquinol. Demethylmenaquinol + S-Adenosyl-L-methionine <=> Menaquinol + S-Adenosyl-L-homocysteine (R09736, EC 2.1.1.163). Catalysed by demethylmenaquinone methyltransferase / 2-methoxy-6-polyprenyl-1,4-benzoquinol methylase: ubiE (R50076_04300).
- 4-Hydroxybenzoate + all-trans-Polyprenyl diphosphate <=> 4-Hydroxy-3-polyprenylbenzoate. all-trans-Polyprenyl diphosphate + 4-Hydroxybenzoate <=> 4-Hydroxy-3-polyprenylbenzoate + Diphosphate (R05000, EC 2.5.1.39). Catalysed by 4-hydroxybenzoate polyprenyltransferase: ubiA (R50076_33480).
- 4-Hydroxy-3-polyprenylbenzoate <=> 2-Polyprenylphenol. 2-Polyprenylphenol + CO2 <=> 4-Hydroxy-3-polyprenylbenzoate (R04985, EC 4.1.1.98). Catalysed by 4-hydroxy-3-polyprenylbenzoate decarboxylase: ubiD (R50076_03070); flavin prenyltransferase: ubiX.
- 2-Polyprenyl-6-methoxyphenol <=> 2-Methoxy-6-all-trans-polyprenyl-1,4-benzoquinol. 2-Polyprenyl-6-methoxyphenol + Oxygen <=> 2-Methoxy-6-all-trans-polyprenyl-1,4-benzoquinol + H2O (R12658, EC 1.14.13.-). Catalysed by 2-octaprenyl-6-methoxyphenol hydroxylase: ubiH (R50076_32930).
- 2-Methoxy-6-all-trans-polyprenyl-1,4-benzoquinol <=> 5-Methoxy-2-methyl-3-(all-trans-polyprenyl)benzene-1,4-diol. S-Adenosyl-L-methionine + 2-Methoxy-6-all-trans-polyprenyl-1,4-benzoquinol <=> S-Adenosyl-L-homocysteine + 5-Methoxy-2-methyl-3-(all-trans-polyprenyl)benzene-1,4-diol (R09737, EC 2.1.1.201). Catalysed by demethylmenaquinone methyltransferase / 2-methoxy-6-polyprenyl-1,4-benzoquinol methylase: ubiE.
